One subsystem of 1262845.0 (lanl/friendlyNets), a genome-scale metabolic model of Clostridium sp. CAG:91: 10 reactions and 10 genes.
The model file names no subsystems; reactions are grouped by the subsystem or pathway that their identifiers have in BiGG, VMH, KEGG or MetaCyc, so a group may be only a fragment of its pathway.

- L-histidinol-phosphate + 2-Oxoglutarate <-> imidazole acetol-phosphate + L-Glutamate in the cytosol. 5-Amino-2-oxopentanoate:2-oxoglutarate aminotransferase (EC 2.6.1.9), encoded by CDD03006.1.
- ATP + PRPP -> Phosphoribosyl-ATP + PPi + H+ in the cytosol. 1-(5-phospho-D-ribosyl)-ATP:diphosphate phospho-alpha-D-ribosyl-transferase (EC 2.4.2.17), encoded by CDD02054.1 or CDD02055.1.
- H2O + Phosphoribosyl-ATP -> PPi + 2 H+ + Phosphoribosyl-AMP in the cytosol. Phosphoribosyl-ATP pyrophosphohydrolase (EC 3.6.1.31), encoded by CDD02058.1.
- Phosphoribosyl-AMP + H2O <-> phosphoribosylformiminoaicar-phosphate in the cytosol. 1-(5-phospho-D-ribosyl)-AMP 1,6-hydrolase (EC 3.5.4.19), encoded by CDD02058.1.
- H+ + phosphoribosylformiminoaicar-phosphate <-> phosphoribulosylformimino-AICAR-phosphate in the cytosol. N-(5'-Phospho-D-ribosylformimino)-5-amino-1- (5''-phospho-D-ribosyl)-4-imidazolecarboxamide ketol-isomerase (EC 5.3.1.16), encoded by CDD01995.1.
- L-Glutamine + phosphoribulosylformimino-AICAR-phosphate -> D-erythro-imidazol-glycerol-phosphate + L-Glutamate + 2 H+ + AICAR in the cytosol. Imidazole-glycerol-3-phosphate synthase (EC 2.4.2.-, 4.1.3.-, 4.3.2.10), encoded by CDD03223.1 or CDD03224.1.
- D-erythro-imidazol-glycerol-phosphate -> H2O + imidazole acetol-phosphate in the cytosol. D-erythro-1-(Imidazol-4-yl)glycerol 3-phosphate hydro-lyase (EC 4.2.1.19), encoded by CDD02057.1.
- H2O + L-histidinol-phosphate -> L-Histidinol + Phosphate in the cytosol. L-Histidinol-phosphate phosphohydrolase (EC 3.1.3.15), encoded by CDD01966.1.
- NAD + L-Histidinol <-> L-Histidinal + NADH + H+ in the cytosol. L-Histidinol:NAD+ oxidoreductase (EC 1.1.1.23), encoded by CDD02056.1.
- H2O + NAD + L-Histidinal -> L-Histidine + NADH + 2 H+ in the cytosol. L-Histidinal:NAD+ oxidoreductase (EC 1.1.1.23), encoded by CDD02056.1.

Genes: CDD03006.1, CDD02054.1, CDD02055.1, CDD01966.1, CDD02056.1, CDD02058.1, CDD01995.1, CDD03223.1, CDD03224.1, CDD02057.1

Subsystem: Histidine metabolism